AGORA2 Campylobacter jejuni subsp jejuni CG8421: Alanine and aspartate metabolism
Organism: Campylobacter jejuni subsp jejuni CG8421
10 reactions and 15 genes.

- L-alanine <=> D-alanine in the cytosol. Alanine Racemase (EC 5.1.1.1), encoded by 478547.3.1241.peg.
- 2 D-alanine + ATP => ADP + D-Alanyl-D-alanine + H+ + phosphate in the cytosol. D-alanine--D-alanine ligase (EC 6.3.2.4), no gene assigned.
- N-acetyl-L-aspartate(2-) + H2O => Acetate + L-aspartate in the cytosol. N-Acetyl-L-Aspartate Amidohydrolase (EC 3.5.1.15), encoded by CJ8421_RS00615.
- L-aspartate + ATP + L-citrulline => AMP + N(omega)-(L-Arginino)succinate + H+ + Diphosphate in the cytosol. Argininosuccinate Synthase (EC 6.3.4.5), encoded by 478547.3.228_23.peg.
- N(omega)-(L-Arginino)succinate <=> L-arginine + Fumarate in the cytosol. Argininosuccinate Lyase (EC 4.3.2.1), encoded by 478547.3.1269_26.peg or 478547.3.521_25.peg or 478547.3.973_25.peg or 478547.3.974_25.peg or 478547.3.975_25.peg.
- L-aspartate + ATP + Ammonium <=> ADP + L-asparagine + H+ + phosphate in the cytosol. L Aspartate ammonia ligase ADP forming, encoded by WP_002860287.1.
- L-asparagine + H+ + Hydroxylamine <=> L-Aspartylhydroxamate + Ammonium in the cytosol. L-Asparagine:hydroxylamine gamma-aspartyltransferase, encoded by WP_002860121.1.
- L-asparagine + H2O => L-aspartate + Ammonium in the cytosol. L-Asparagine Amidohydrolase / Cyanoamino Acid Metabolism / Nitrogen Metabolism Ec:3.5.1.1 Ec:3.5.1.38, encoded by 478547.3.527_15.peg.
- L-aspartate => Fumarate + Ammonium in the cytosol. L-aspartase (EC 4.3.1.1), encoded by CJ8421_RS00455 or WP_002860578.1.
- 2-Oxoglutarate + L-aspartate <=> L-glutamate + Oxaloacetate in the cytosol. Aspartate Transaminase (EC 2.6.1.1), encoded by 478547.3.1510.peg or 478547.3.1683.peg.

Genes: 478547.3.1241.peg, 478547.3.1269_26.peg, 478547.3.521_25.peg, 478547.3.973_25.peg, 478547.3.974_25.peg, 478547.3.975_25.peg, 478547.3.228_23.peg, WP_002860287.1, CJ8421_RS00455, WP_002860578.1, 478547.3.1510.peg, 478547.3.1683.peg, WP_002860121.1, CJ8421_RS00615, 478547.3.527_15.peg